Cardiolipin Biosynthesis CL(a-15:0/16:0/i-16:0/i-21:0) (SMP0235054)

Organism: Homo sapiens
Category: Metabolite Pathway / Metabolic

Description
Cardiolipin (CL) is an important component of the inner mitochondrial membrane where it constitutes about 20% of the total lipid composition. It is essential for the optimal function of numerous enzymes that are involved in mitochondrial energy metabolism (Wikipedia). Cardiolipin biosynthesis occurs mainly in the mitochondria, but there also exists an alternative synthesis route for CDP-diacylglycerol that takes place in the endoplasmic reticulum. This second route may supplement this pathway. All membrane-localized enzymes are coloured dark green in the image. First, dihydroxyacetone phosphate (or glycerone phosphate) from glycolysis is used by the cytosolic enzyme glycerol-3-phosphate dehydrogenase [NAD(+)] to synthesize sn-glycerol 3-phosphate. Second, the mitochondrial outer membrane enzyme glycerol-3-phosphate acyltransferase esterifies an acyl-group to the sn-1 position of sn-glycerol 3-phosphate to form 1-acyl-sn-glycerol 3-phosphate (lysophosphatidic acid or LPA). Third, the enzyme 1-acyl-sn-glycerol-3-phosphate acyltransferase converts LPA into phosphatidic acid (PA or 1,2-diacyl-sn-glycerol 3-phosphate) by esterifying an acyl-group to the sn-2 position of the glycerol backbone. PA is then transferred to the inner mitochondrial membrane to continue cardiolipin synthesis. Fourth, magnesium-dependent phosphatidate cytidylyltransferase catalyzes the conversion of PA into CDP-diacylglycerol. Fifth, CDP-diacylglycerol--glycerol-3-phosphate 3-phosphatidyltransferase synthesizes phosphatidylglycerophosphate (PGP). Sixth, phosphatidylglycerophosphatase and protein-tyrosine phosphatase dephosphorylates PGP to form phosphatidylglycerol (PG). Last, cardiolipin synthase catalyzes the synthesis of cardiolipin by transferring a phosphatidyl group from a second CDP-diacylglycerol to PG. It requires a divalent metal cation cofactor.

Reactions among these elements
1. Dihydroxyacetone phosphate + NADH => Glycerol 3-phosphate + NAD; catalysed by Glycerol-3-phosphate dehydrogenase [NAD(+)], cytoplasmic (GPD1)

Proteins
Glycerol-3-phosphate dehydrogenase [NAD(+)], cytoplasmic (GPD1, P21695); 1-Acyl-sn-glycerol-3-phosphate acyltransferase epsilon (AGPAT5, Q9NUQ2); Phosphatidate cytidylyltransferase 2 (CDS2, O95674); CDP-diacylglycerol--glycerol-3-phosphate 3-phosphatidyltransferase, mitochondrial (PGS1, Q32NB8); Phosphatidylglycerophosphatase and protein-tyrosine phosphatase 1 (PTPMT1, Q8WUK0); Cardiolipin synthase (CRLS1, Q9UJA2); Glycerol-3-phosphate acyltransferase

Genes in the diagram
GPAM

Metabolites
Anteisopentadecanoyl-CoA; CDP-DG(i-16:0/i-21:0); Coenzyme A; Cytidine monophosphate; Cytidine triphosphate; Dihydroxyacetone phosphate; Glycerol 3-phosphate; Hydrogen Ion; NAD; NADH; PG(16:0/16:0); Phosphate; Pyrophosphate; Water

References
PMID 16678169, PMID 21173190, PMID 22409430, PMID 18238778, PMID 16460752, PMID 24549054, PMID 7772607, PMID 14702039, PMID 17974005